NAD metabolism in Streptococcus agalactiae FSL S3 586
Subsystem of AGORA2 Streptococcus agalactiae FSL S3 586, a genome-scale metabolic model of Streptococcus agalactiae FSL S3 586, version 2.01. It holds 14 reactions and 17 genes.

- ATP + NAD+ → ADP + H+ + NADP+ in the cytosol. NAD Kinase (EC 2.7.1.23), encoded by SAG0014_RS14435.
- dTTP + NAD+ → dTDP + H+ + NADP+ in the cytosol. NAD kinase (dTTP) (EC 2.7.1.23), encoded by SAG0014_RS14435.
- ATP + H+ + NMN → NAD+ + Diphosphate in the cytosol. nicotinamide-nucleotide adenylyltransferase (EC 2.7.7.1, 2.7.7.18), encoded by SAG0014_RS23995.
- ADP + H+ + NMN → ATP + N-Ribosylnicotinamide in the cytosol. NMN phosphatase (EC 3.1.3.2), encoded by SAG0014_RS21855.
- phosphate + N-Ribosylnicotinamide ⇌ H+ + Nicotinamide + alpha-D-Ribose 1-phosphate in the cytosol. Purine-Nucleoside Phosphorylase (EC 2.4.2.-, 2.4.2.1), encoded by (SAG0014_RS20705 or SAG0014_RS20695) or SAG0014_RS20695 or (WP_017643564.1 or WP_000173383.1).
- H2O + Nicotinamide → Nicotinate + Ammonium in the cytosol. nicotinamidase (EC 3.5.1.19), encoded by SAG0014_RS24875.
- H+ + Nicotinate + 5-Phospho-alpha-D-ribose 1-diphosphate → Nicotinate D-ribonucleotide + Diphosphate in the cytosol. NAPRTase (EC 2.4.2.11), encoded by WP_000276180.1 or SAG0014_RS16395.
- ATP + H+ + Nicotinate D-ribonucleotide → Deamino-NAD+ + Diphosphate in the cytosol. Nicotinate-Nucleotide Adenylyltransferase (EC 2.7.7.1, 2.7.7.18), encoded by 1154776.3.2120_4.peg.
- ATP + Deamino-NAD+ + Ammonium → AMP + H+ + NAD+ + Diphosphate in the cytosol. NAD synthase (nh3) (EC 6.3.1.5, 6.3.5.1), encoded by 1154776.3.595.peg.
- ATP + Deamino-NAD+ + L-glutamine + H2O → AMP + L-glutamate + H+ + NAD+ + Diphosphate in the cytosol. NAD Synthase (Glutamine-Hydrolysing) (EC 6.3.5.1), encoded by WP_001042259.1.
- 5,6-Dimethylbenzimidazole + Nicotinate D-ribonucleotide → N1-(5-Phospho-alpha-D-ribosyl)-5,6-dimethylbenzimidazole + H+ + Nicotinate in the cytosol. Nicotinate-nucleotide dimethylbenzimidazole phosphoribosyltransferase (EC 2.4.2.21), no gene assigned.
- H+ + Nicotinate + alpha-D-Ribose 1-phosphate ⇌ Nicotinate D-ribonucleoside + phosphate in the cytosol. nucleotide phosphatase (EC 2.4.2.1), encoded by (SAG0014_RS20705 or SAG0014_RS20695) or (WP_000173383.1 or WP_017643564.1).
- H2O + Nicotinate D-ribonucleotide → Nicotinate D-ribonucleoside + phosphate in the cytosol. Nicotinate D-Ribonucleotide Phosphohydrolase (EC 3.1.3.-, 3.1.3.5), encoded by SAG0014_RS17285.
- Hydrogen peroxide + H+ + NADH → 2 H2O + NAD+ in the cytosol. NADH peroxidase, encoded by (WP_000137258.1 or SAG0014_RS16490 or SAG0014_RS13900) or (WP_000137258.1 or SAG0014_RS13900 or SAG0014_RS16490).

Genes: SAG0014_RS14435, 1154776.3.595.peg, WP_001042259.1, WP_000276180.1, SAG0014_RS16395, SAG0014_RS23995, SAG0014_RS21855, SAG0014_RS24875, 1154776.3.2120_4.peg, SAG0014_RS20705, SAG0014_RS20695, WP_000173383.1, WP_017643564.1, WP_000137258.1, SAG0014_RS16490, SAG0014_RS13900, SAG0014_RS17285